One subsystem of SRR9275262.asm1 (Gibbons-Lab/2021_microbiome_course_data), a genome-scale metabolic model of an organism or community that the file does not name: 4 reactions and 6 genes.
The model file names no subsystems; reactions are grouped by the subsystem or pathway that their identifiers have in BiGG, VMH, KEGG or MetaCyc, so a group may be only a fragment of its pathway.

1. 2-dehydro-3-deoxy-phosphogluconate aldolase, EC 4.1.3.16, 4.1.3.42
   4 Hydroxy 2 oxoglutarate ⇌ Glyoxylate + Pyruvate  (cytosol)
   Genes: k141_143_294 and k141_161_16

2. Glyoxylate oxidase
   Glyoxylate + H2O + NAD+ → 2 H+ + NADH + Oxalate  (cytosol)
   Genes: k141_143_117 or k141_145_29

3. Serine-glyoxilate aminotransferase, EC 2.6.1.45
   Glyoxylate + L-Serine ⇌ Glycine + Hydroxypyruvate  (cytosol)

4. (3R)-3-Hydroxybutanoyl-CoA hydro-lyase, EC 4.2.1.55
   (R)-3-Hydroxybutyryl-CoA ⇌ Crotonoyl-CoA + H2O  (cytosol)
   Genes: k141_100_1 or k141_98_101

Genes: k141_143_294, k141_161_16, k141_143_117, k141_145_29, k141_100_1, k141_98_101

Subsystem: Glyoxylate and dicarboxylate metabolism